One subsystem of Saccharomyces cerevisiae-M-839.6428285154686 (SandraCastilloPriego/CarveFungi), a genome-scale metabolic model of Saccharomyces cerevisiae: 20 reactions and 2 genes.
The model file names no subsystems; reactions are grouped by the subsystem or pathway that their identifiers have in BiGG, VMH, KEGG or MetaCyc, so a group may be only a fragment of its pathway.

1. episterol,ferrocytochrome b5:oxygen oxidoreductase 5,6-dehydrogenating (1.14.19.20)
   9xi-episterol + 2 ferrocytochrome b5 + 2 H+ + dioxygen => 5,7,24(28)-ergostatrienol + 2 ferricytochrome b5 + 2 H2O  (endoplasmic reticulum)

2. ergosta-5,7,24(28)-trien-3beta-ol,NADPH:oxygen oxidoreductase (22,23-dehydrogenating) (1.14.19.41)
   5,7,24(28)-ergostatrienol + H+ + NADPH(4-) + dioxygen => ergosta-5,7,22,24(28)-tetraen-3beta-ol + 2 H2O + NADP(3-)  (endoplasmic reticulum)

3. ergosterol:NADP+ Delta24(24(1))-oxidoreductase (1.3.1.71)
   ergosta-5,7,22,24(28)-tetraen-3beta-ol + H+ + NADPH(4-) => ergosterol + NADP(3-)  (endoplasmic reticulum)

4. sterol O-acyltransferase (2.3.1.26)
   acyl-CoA + ergosterol + 2 H+ => coenzyme A(4-) + ergosteryl ester  (endoplasmic reticulum)

5. sterol-4alpha-carboxylate 3-dehydrogenase (1.1.1.170)
   4beta-methylzymosterol-4alpha-carboxylate + NADP(3-) => 3-dehydro-4alpha-methylzymosterol + CO2 + NADPH(4-)  (endoplasmic reticulum)

6. 4alpha-methylzymosterol:NADP+ 3-oxidoreductase (1.1.1.270)
   3-dehydro-4alpha-methylzymosterol + H+ + NADPH(4-) => 4alpha-methylzymosterol + NADP(3-)  (endoplasmic reticulum)

7. squalene.NADPH-hemoprotein:oxygen oxidoreductase (2.3-epoxidizing) (1.14.14.17)
   H+ + NADPH(4-) + dioxygen + squalene => (S)-2,3-epoxysqualene + H2O + NADP(3-)  (endoplasmic reticulum)

8. (S)-2.3-Epoxysqualene mutase (cyclizing. lanosterol-forming) (5.4.99.7)
   (S)-2,3-epoxysqualene => lanosterol  (endoplasmic reticulum)

9. sterol O-acyltransferase (2.3.1.26)
   acyl-CoA + lanosterol + 2 H+ => coenzyme A(4-) + lanosteryl ester  (endoplasmic reticulum)

10. 4.4-dimethyl-5a-cholesta-8.24-dien-3b-ol:NADP+ D14-oxidoreductase (1.3.1.70)
   4,4-dimethyl-5alpha-cholesta-8,14,24-trien-3beta-ol + H+ + NADPH(4-) => 14-demethyllanosterol + NADP(3-)  (endoplasmic reticulum)

11. methylsterol monooxygenase (1.14.18.9)
   14-demethyllanosterol [endoplasmic reticulum] + 2 ferrocytochrome b5 [cytosol] + 2 H+ [endoplasmic reticulum] + dioxygen [endoplasmic reticulum] => 4alpha-hydroxymethyl-4beta-methyl-5alpha-cholesta-8,24-dien-3beta-ol [endoplasmic reticulum] + 2 ferricytochrome b5 [cytosol] + H2O [endoplasmic reticulum]

12. methylsterol monooxygenase (1.14.18.9)
   14-demethyllanosterol + 2 ferrocytochrome b5 + 2 H+ + dioxygen => 4alpha-hydroxymethyl-4beta-methyl-5alpha-cholesta-8,24-dien-3beta-ol + 2 ferricytochrome b5 + H2O  (endoplasmic reticulum)

13. S-Adenosyl-L-methionine:zymosterol C-methyltransferase (2.1.1.41)
   S-adenosyl-L-methionine zwitterion + zymosterol => S-adenosyl-L-homocysteine zwitterion + fecosterol + 2 H+  (cytosol)
   Genes: NP_013706.1

14. (5.3.3.5)
   fecosterol => 9xi-episterol  (cytosol)

15. sterol O-acyltransferase (2.3.1.26)
   acyl-CoA + 9xi-episterol + 2 H+ => coenzyme A(4-) + episterol ester  (endoplasmic reticulum)

16. sterol O-acyltransferase (2.3.1.26)
   acyl-CoA + fecosterol + 2 H+ => coenzyme A(4-) + fecosterol ester  (endoplasmic reticulum)

17. sterol O-acyltransferase (2.3.1.26)
   acyl-CoA + zymosterol + 2 H+ => coenzyme A(4-) + zymosterol ester  (endoplasmic reticulum)

18. cholesterol ester acylhydrolase (3.1.1.13)
   cholesterol ester + H2O => fatty acid + cholesterol  (lipid particle)

19. Acyl-CoA:cholesterol O-acyltransferase (2.3.1.26)
   acyl-CoA + cholesterol + 2 H+ <=> coenzyme A(4-) + cholesterol ester  (cytosol)

20. cholesterol ester acylhydrolase (3.1.1.13)
   cholesterol ester + H2O => fatty acid + cholesterol  (cytosol)
   Genes: NP_013015.1

Genes: NP_013706.1, NP_013015.1

Subsystem: Steroid biosynthesis